AGORA2 Staphylococcus aureus subsp aureus VRS1: Butanoate metabolism
Organism: Staphylococcus aureus subsp aureus VRS1
5 reactions and 5 genes.

1. acetolactate decarboxylase (ACLDC), EC 4.1.1.5
   (S)-2-Acetolactate + H+ -> (R)-Acetoin + CO2  (cytosol)
   Genes: MQA_RS16015 or MQA_RS17955

2. acetoin dehydrogenase complex (ACTNDH), EC 2.3.1.190
   (R)-Acetoin + CoA + NAD+ <-> Acetaldehyde + Acetyl-CoA + H+ + NADH  (cytosol)

3. R R butanediol dehydrogenase (BTDD_RR), EC 1.1.1.4
   R R 2 3 Butanediol + NAD+ <-> (R)-Acetoin + H+ + NADH  (cytosol)
   Genes: MQA_RS05985

4. acyl-CoA dehydrogenase (butanoyl-CoA) (ACOAD1), EC 1.3.8.1
   crotonoyl-CoA(4-) + H+ + NADH <-> Butanoyl-CoA + NAD+  (cytosol)
   Genes: MQA_RS16390 or MQA_RS06230

5. acyl-CoA dehydrogenase (hexanoyl-CoA) (ACOAD2), EC 1.3.8.1
   H+ + trans-Hex-2-enoyl-CoA + NADH <-> Hexanoyl-CoA (n-C6:0CoA) + NAD+  (cytosol)
   Genes: MQA_RS06230 or MQA_RS16390

Genes: MQA_RS16015, MQA_RS17955, MQA_RS16390, MQA_RS06230, MQA_RS05985